P3_G6 (Mvgnu/glyclact): Glutamate metabolism
Organism: an organism or community that the file does not name
5 reactions and 8 genes.
The model file names no subsystems; reactions are grouped by the subsystem or pathway that their identifiers have in BiGG, VMH, KEGG or MetaCyc, so a group may be only a fragment of its pathway.

reaction | equation | compartment | EC | gene rule | PMID
GLNS: Glutamine synthetase | ATP + L-Glutamate + Ammonium => ADP + L-Glutamine + H+ + Phosphate | cytosol | 6.3.1.2 | ACHFPADA_00447 or ACHFPADA_01381 or ACHFPADA_01390 | -
GLUN: Glutaminase | L-Glutamine + H2O => L-Glutamate + Ammonium | cytosol | 1.4.1.13, 1.4.7.1, 3.5.1.2, 3.5.1.38, 4.3.3.6, 6.3.4.2, 6.3.5.2, 6.3.5.4, 6.3.5.5 | ACHFPADA_03366 | -
GLUDC: Glutamate Decarboxylase | L-Glutamate + H+ => 4-Aminobutanoate + CO2 | cytosol | 4.1.1.15 | ACHFPADA_01934 | -
GLUDy: Glutamate dehydrogenase (NADP) | L-Glutamate + H2O + NADP+ <=> 2-Oxoglutarate + H+ + NADPH + Ammonium | cytosol | 1.4.1.13, 1.4.1.3, 1.4.1.4 | ACHFPADA_02854 | -
GLUSy: Glutamate synthase (NADPH) | 2-Oxoglutarate + L-Glutamine + H+ + NADPH => 2 L-Glutamate + NADP+ | cytosol | 1.4.1.13 | ACHFPADA_01525 and ACHFPADA_01526 | -